Glycosphingolipid biosynthesis - ganglio series in Sus scrofa
Subsystem of Path2Models BMID000000140513, a genome-scale metabolic model of Sus scrofa. It holds 24 reactions and 13 genes.
The model assigns no subsystems; reactions are grouped by the KEGG pathway of their KEGG reaction, so a group may be only a fragment of its pathway. Arrows are two-way because the pipeline did not curate directions.

reaction | equation | compartment | EC | gene rule | PMID
MNXR36151_i: R05116 | alpha-Neu5Ac-(2->3)-beta-Gal-(1->3)-beta-GalNAc-(1->4)-[alpha-Neu5Ac-(2->8)-alpha-Neu5Ac-(2->3)]-beta-Gal-(1->4)-beta-Glc-(1<->1')-Cer + CMP <=> CMP-N-acetyl-beta-neuraminate + beta-Gal-(1->3)-beta-GalNAc-(1->4)-[alpha-Neu5Ac-(2->8)-alpha-Neu5Ac-(2->3)]-beta-Gal-(1->4)-beta-Glc-(1<->1')-Cer | intracellular | 2.4.99.4 | ST3GAL2 or ST3GAL1 | -
MNXR59786_i: R05110 | H(+) + UDP + beta-Gal-(1->3)-beta-GalNAc-(1->4)-[alpha-Neu5Ac-(2->8)-alpha-Neu5Ac-(2->3)]-beta-Gal-(1->4)-beta-Glc-(1<->1')-Cer <=> beta-GalNAc-(1->4)-[alpha-Neu5Ac-(2->8)-alpha-Neu5Ac-(2->3)]-beta-Gal-(1->4)-beta-Glc-(1<->1')-Cer + UDP-alpha-D-galactose | intracellular | 2.4.1.62 | B3GALT4 | -
MNXR59785_i: (N-Acetylneuraminyl)-galactosylglucosylceramide N-acetylgalactosaminyltransferase | H(+) + UDP + beta-GalNAc-(1->4)-[alpha-Neu5Ac-(2->8)-alpha-Neu5Ac-(2->3)]-beta-Gal-(1->4)-beta-Glc-(1<->1')-Cer <=> alpha-N-acetylneuraminosyl-(2->8)-alpha-N-acetylneuraminosyl-(2->3)-beta-D-galactosyl-(1->4)-beta-D-glucosyl-(1<->1')-ceramide + UDP-N-acetyl-alpha-D-galactosamine | intracellular | 2.4.1.92 | B4GALNT1 | -
MNXR36245_i | CMP-N-acetyl-beta-neuraminate + alpha-N-acetylneuraminosyl-(2->8)-alpha-N-acetylneuraminosyl-(2->3)-beta-D-galactosyl-(1->4)-beta-D-glucosyl-(1<->1')-ceramide <=> CMP + alpha-Neu5Ac-(2->8)-alpha-Neu5Ac-(2->8)-alpha-Neu5Ac-(2->3)-beta-Gal-(1->4)-beta-Glc-(1->1')-Cer | intracellular | - | ST8SIA1 or ST8SIA5 | -
MNXR59979_i | UDP + MNXM9290 <=> alpha-Neu5Ac-(2->8)-alpha-Neu5Ac-(2->8)-alpha-Neu5Ac-(2->3)-beta-Gal-(1->4)-beta-Glc-(1->1')-Cer + UDP-N-acetyl-alpha-D-galactosamine | intracellular | 2.4.1.92 | B4GALNT1 | -
MNXR59485_i: UDP-N-Acetyl-D-galactosamine:(N-acetylneuraminyl)-D-galactosyl--D-glucosylceramide N-acetyl-D-galactrosaminyltransferase | lactosyl-N-acylsphingosine + UDP-N-acetyl-alpha-D-galactosamine <=> H(+) + UDP + N-acetyl-beta-D-galactosyl-(1->4)-beta-D-galactosyl-(1->4)-beta-D-glucosylceramide | intracellular | 2.4.1.92 | B4GALNT1 | -
MNXR59787_i: R05111 | H(+) + UDP + beta-D-Gal-(1->3)-beta-D-GalNAc-(1->4)-beta-D-Gal-(1->4)-beta-D-Glc-(1<->1')-Cer <=> N-acetyl-beta-D-galactosyl-(1->4)-beta-D-galactosyl-(1->4)-beta-D-glucosylceramide + UDP-alpha-D-galactose | intracellular | 2.4.1.62 | B3GALT4 | -
MNXR59980_i | UDP + MNXM9302 <=> UDP-alpha-D-galactose + MNXM9290 | intracellular | 2.4.1.62 | B3GALT4 | -
MNXR59683_i: UDPgalactose:N-acetyl-D-galactosaminyl-(N-acetylneuraminyl)-D-galactosyl-D-glucosyl-N-acylsphingosine beta-1,3-D-galactosyltransferase | H(+) + beta-D-galactosyl-(1->3)-beta-D-N-acetyl-galactosaminyl-(1->4)-[alpha-N-acetylneuraminyl-(2->3)]-beta-D-galactosyl-(1->4)-beta-D-glucosyl-(1<->1')-ceramide + UDP <=> UDP-alpha-D-galactose + beta-D-GalNAc-(1->4)-[alpha-Neu5Ac-(2->3)]-beta-D-Gal-(1->4)-beta-D-Glc-(1<->1')-Cer | intracellular | 2.4.1.62 | B3GALT4 | -
MNXR59672_i: N-Acetyl-D-galactosaminyl-(N-acetylneuraminyl)-D-galactosyl-D- glucosylceramide N-acetylhexosaminohydrolase | H2O + beta-D-GalNAc-(1->4)-[alpha-Neu5Ac-(2->3)]-beta-D-Gal-(1->4)-beta-D-Glc-(1<->1')-Cer <=> N-acetyl-D-galactosamine + alpha-N-acetylneuraminyl-(2->3)-alpha-D-galactosyl-(1->4)-beta-D-glucosyl-(1<->1)-ceramide | intracellular | 3.2.1.52 | HEXA or HEXB or B4GALNT1 | -
MNXR48698_i: CMP-N-acetylneuraminate:alpha-N-acetylneuraminyl-2,3-beta-D-galactoside alpha-2,8-N-acetylneuraminyltransferase | CMP-N-acetyl-beta-neuraminate + alpha-N-acetylneuraminyl-(2->3)-alpha-D-galactosyl-(1->4)-beta-D-glucosyl-(1<->1)-ceramide <=> CMP + alpha-N-acetylneuraminosyl-(2->8)-alpha-N-acetylneuraminosyl-(2->3)-beta-D-galactosyl-(1->4)-beta-D-glucosyl-(1<->1')-ceramide | intracellular | 2.4.99.8 | ST8SIA1 | -
MNXR48586_i: CMP-N-acetylneuraminate:lactosylceramide alpha-2,3-N-acetylneuraminyltransferase | CMP-N-acetyl-beta-neuraminate + lactosyl-N-acylsphingosine <=> CMP + alpha-N-acetylneuraminyl-(2->3)-alpha-D-galactosyl-(1->4)-beta-D-glucosyl-(1<->1)-ceramide | intracellular | 2.4.99.9 | ST3GAL5 | -
MNXR56880_i: (N-Acetylneuraminyl)-galactosylglucosylceramide N-acetylgalactosaminyltransferase | H(+) + UDP + beta-D-GalNAc-(1->4)-[alpha-Neu5Ac-(2->3)]-beta-D-Gal-(1->4)-beta-D-Glc-(1<->1')-Cer <=> UDP-N-acetyl-alpha-D-galactosamine + alpha-N-acetylneuraminyl-(2->3)-alpha-D-galactosyl-(1->4)-beta-D-glucosyl-(1<->1)-ceramide | intracellular | 2.4.1.165, 2.4.1.92 | B4GALNT1 or HEXA or HEXB | -
MNXR59685_i: D-Galactosyl-N-acetyl-D-galactosaminyl-(N-acetylneuraminyl)-D- galactosyl-D-glucosylceramide galactohydrolase | beta-D-galactosyl-(1->3)-beta-D-N-acetyl-galactosaminyl-(1->4)-[alpha-N-acetylneuraminyl-(2->3)]-beta-D-galactosyl-(1->4)-beta-D-glucosyl-(1<->1')-ceramide + H2O <=> D-galactopyranose + beta-D-GalNAc-(1->4)-[alpha-Neu5Ac-(2->3)]-beta-D-Gal-(1->4)-beta-D-Glc-(1<->1')-Cer | intracellular | 3.2.1.23 | B3GALT4 | -
MNXR15913_i: R05114 | CMP-N-acetyl-beta-neuraminate + alpha-Neu5Ac-(2->3)-beta-Gal-(1->3)-beta-GalNAc-(1->4)-[alpha-Neu5Ac-(2->8)-alpha-Neu5Ac-(2->3)]-beta-Gal-(1->4)-beta-Glc-(1<->1')-Cer <=> CMP + alpha-Neu5Ac-(2->8)-alpha-Neu5Ac-(2->3)-beta-Gal-(1->3)-beta-GalNAc-(1->4)-[alpha-Neu5Ac-(2->8)-alpha-Neu5Ac-(2->3)]-beta-Gal-(1->4)-beta-Glc-(1<->1')-Cer | intracellular | 2.4.99.- | ST8SIA5 | -
MNXR16388_i | CMP-N-acetyl-beta-neuraminate + alpha-Neu5Ac-(2->3)-beta-Gal-(1->3)-beta-GalNAc-(1->4)-[alpha-Neu5Ac-(2->8)-alpha-Neu5Ac-(2->3)]-beta-Gal-(1->4)-beta-Glc-(1<->1')-Cer <=> MNXM13317 + CMP | intracellular | - | ST6GALNAC6 or 100626320 or ST6GALNAC4 or ST6GALNAC5 | -
MNXR48769_i | CMP-N-acetyl-beta-neuraminate + alpha-N-acetylneuraminosyl-(2->3)-beta-D-galactosyl-(1->3)-N-acetyl-beta-D-galactosaminyl-(1->4)-[alpha-N-acetylneuraminosyl-(2->3)]-beta-D-galactosyl-(1->4)-beta-D-glucosylceramide <=> MNXM13400 + CMP | intracellular | - | ST6GALNAC6 or 100626320 or ST6GALNAC4 or ST6GALNAC5 | -
MNXR16394_i | CMP-N-acetyl-beta-neuraminate + MNXM7894 <=> MNXM13355 + CMP | intracellular | - | ST8SIA5 | -
MNXR16395_i | CMP-N-acetyl-beta-neuraminate + MNXM7894 <=> MNXM13385 + CMP | intracellular | - | 100626320 or ST6GALNAC4 or ST6GALNAC6 or ST6GALNAC5 | -
MNXR48717_i: CMP-N-acetylneuraminate:alpha-N-acetylneuraminyl-2,3-beta-D-galactoside alpha-2,8-N-acetylneuraminyltransferase | CMP-N-acetyl-beta-neuraminate + alpha-N-acetylneuraminosyl-(2->3)-beta-D-galactosyl-(1->3)-N-acetyl-beta-D-galactosaminyl-(1->4)-[alpha-N-acetylneuraminosyl-(2->3)]-beta-D-galactosyl-(1->4)-beta-D-glucosylceramide <=> CMP + alpha-Neu5Ac-(2->8)-alpha-Neu5Ac-(2->3)-beta-Gal-(1->3)-beta-GalNAc-(1->4)-[alpha-Neu5Ac-(2->3)]-beta-Gal-(1->4)-beta-Glc-(1<->1')-Cer | intracellular | 2.4.99.- | ST8SIA5 | -
MNXR48714_i: CMP-N-acetylneuraminate:D-galactosyl-N-acetyl-D-galactosaminyl-(N-acetylneuraminyl)-D-galactosyl-D-glucosylceramide N-acetylneuraminyltransferase | beta-D-galactosyl-(1->3)-beta-D-N-acetyl-galactosaminyl-(1->4)-[alpha-N-acetylneuraminyl-(2->3)]-beta-D-galactosyl-(1->4)-beta-D-glucosyl-(1<->1')-ceramide + CMP-N-acetyl-beta-neuraminate <=> CMP + alpha-N-acetylneuraminosyl-(2->3)-beta-D-galactosyl-(1->3)-N-acetyl-beta-D-galactosaminyl-(1->4)-[alpha-N-acetylneuraminosyl-(2->3)]-beta-D-galactosyl-(1->4)-beta-D-glucosylceramide | intracellular | 2.4.99.2, 2.4.99.4 | ST3GAL2 or ST3GAL1 | -
MNXR16393_i | CMP-N-acetyl-beta-neuraminate + beta-D-Gal-(1->3)-beta-D-GalNAc-(1->4)-beta-D-Gal-(1->4)-beta-D-Glc-(1<->1')-Cer <=> CMP + MNXM7894 | intracellular | 2.4.99.4 | ST3GAL2 or ST3GAL1 | -
MNXR16392_i | CMP-N-acetyl-beta-neuraminate + MNXM9260 <=> MNXM13320 + CMP | intracellular | - | ST8SIA5 | -
MNXR16391_i | CMP-N-acetyl-beta-neuraminate + MNXM9302 <=> CMP + MNXM9260 | intracellular | - | ST3GAL2 or ST3GAL1 | -

Genes: ST3GAL2, ST3GAL1, HEXA, HEXB, B4GALNT1, ST8SIA1, ST8SIA5, B3GALT4, ST6GALNAC6, 100626320, ST6GALNAC4, ST6GALNAC5, ST3GAL5